Cardiolipin Biosynthesis CL(18:0/20:3(11Z,14Z,17Z)/16:0/20:5(5Z,8Z,11Z,14Z,17Z)) (SMP0651108)

Organism: Rattus norvegicus
Category: Metabolite Pathway / Metabolic
Propagated by homology from SMP0213201

Summary
Cardiolipin (CL) is an important component of the inner mitochondrial membrane where it constitutes about 20% of the total lipid composition. It is essential for the optimal function of numerous enzymes that are involved in mitochondrial energy metabolism (Wikipedia). Cardiolipin biosynthesis occurs mainly in the mitochondria, but there also exists an alternative synthesis route for CDP-diacylglycerol that takes place in the endoplasmic reticulum. This second route may supplement this pathway. All membrane-localized enzymes are coloured dark green in the image. First, dihydroxyacetone phosphate (or glycerone phosphate) from glycolysis is used by the cytosolic enzyme glycerol-3-phosphate dehydrogenase [NAD(+)] to synthesize sn-glycerol 3-phosphate. Second, the mitochondrial outer membrane enzyme glycerol-3-phosphate acyltransferase esterifies an acyl-group to the sn-1 position of sn-glycerol 3-phosphate to form 1-acyl-sn-glycerol 3-phosphate (lysophosphatidic acid or LPA). Third, the enzyme 1-acyl-sn-glycerol-3-phosphate acyltransferase converts LPA into phosphatidic acid (PA or 1,2-diacyl-sn-glycerol 3-phosphate) by esterifying an acyl-group to the sn-2 position of the glycerol backbone. PA is then transferred to the inner mitochondrial membrane to continue cardiolipin synthesis. Fourth, magnesium-dependent phosphatidate cytidylyltransferase catalyzes the conversion of PA into CDP-diacylglycerol. Fifth, CDP-diacylglycerol--glycerol-3-phosphate 3-phosphatidyltransferase synthesizes phosphatidylglycerophosphate (PGP). Sixth, phosphatidylglycerophosphatase and protein-tyrosine phosphatase dephosphorylates PGP to form phosphatidylglycerol (PG). Last, cardiolipin synthase catalyzes the synthesis of cardiolipin by transferring a phosphatidyl group from a second CDP-diacylglycerol to PG. It requires a divalent metal cation cofactor.

References
PMID 15057822, PMID 22673903, PMID 15489334, PMID 15632090